One subsystem of AGORA2 Clostridium sporogenes ATCC 15579, a genome-scale metabolic model of Clostridium sporogenes ATCC 15579, version 2.01: 10 reactions and 10 genes.

- 5-amino-1-(5-phospho-D-ribosyl)imidazole-4-carboxylate + proton → 5-amino-1-(5-phospho-D-ribosyl)imidazole + Carbon dioxide in the cytosol. 5aizc decarboxylase (EC 4.1.1.21), encoded by 6666666.58973.peg.2053.
- Adenosine + Water + proton → Inosine + Ammonium in the cytosol. Adenosine Deaminase (EC 3.5.4.4), encoded by 6666666.58973.peg.1628.
- Inosine + hydrogenphosphate ⇌ Hypoxanthine + alpha-D-Ribose 1-phosphate in the cytosol. Purine-Nucleoside Phosphorylase (Inosine) (EC 2.4.2.1, 2.4.2.15), encoded by 6666666.58973.peg.3050.
- Deoxyinosine + hydrogenphosphate ⇌ 2-Deoxy-D-ribose 1-phosphate + Hypoxanthine in the cytosol. Purine-Nucleoside Phosphorylase (Deoxyinosine) (EC 2.4.2.1, 2.4.2.4), encoded by 6666666.58973.peg.3050.
- 2-deoxyadenosine + hydrogenphosphate ⇌ 2-Deoxy-D-ribose 1-phosphate + Adenine in the cytosol. Purine-Nucleoside Phosphorylase (Deoxyadenosine) (EC 2.4.2.1), encoded by 6666666.58973.peg.3050.
- Deoxyguanosine + hydrogenphosphate ⇌ 2-Deoxy-D-ribose 1-phosphate + Guanine in the cytosol. Purine-Nucleoside Phosphorylase (Deoxyguanosine) (EC 2.4.2.1, 2.4.2.4), encoded by 6666666.58973.peg.3050.
- Guanosine + hydrogenphosphate ⇌ Guanine + alpha-D-Ribose 1-phosphate in the cytosol. Purine-Nucleoside Phosphorylase (Guanosine) (EC 2.4.2.1, 2.4.2.15), encoded by 6666666.58973.peg.3050.
- Adenosine + Water → Adenine + D-ribose in the cytosol. adenosine hydrolase (EC 3.2.2.8), encoded by 6666666.58973.peg.2307.
- 5-Phospho-alpha-D-ribose 1-diphosphate + Xanthine → Diphosphate + Xanthosine 5-phosphate in the cytosol. xanthine phosphoribosyltransferase (EC 2.4.2.22, 2.4.2.8), encoded by 471871.7.2465.peg or 471871.7.2604.peg.
- Water + Nicotinamide adenine dinucleotide + Xanthine → proton + Nicotinamide adenine dinucleotide - reduced + Urate in the cytosol. Xanthine:NAD+ Oxidoreductase (EC 1.17.1.4), encoded by 6666666.58973.peg.3622 and (6666666.58973.peg.2052 or 6666666.58973.peg.3623) and 6666666.58973.peg.3621.

Subsystem: Purine catabolism